One subsystem of Dino_base (Unsaif/metabolic_modelling_advancements), a genome-scale metabolic model of an organism or community that the file does not name: 6 reactions and 8 genes.
The model file names no subsystems; reactions are grouped by the subsystem or pathway that their identifiers have in BiGG, VMH, KEGG or MetaCyc, so a group may be only a fragment of its pathway.

reaction | equation | compartment | EC | gene rule | PMID
Alanine racemase | L-Alanine <=> D-Alanine | cytosol | 5.1.1.1 | WP_012179045.1 | -
D-Amino acid dehydrogenase | D-Alanine + FAD + H2O => FADH2 + Ammonium + Pyruvate | cytosol | 1.4.99.1 | WP_012177236.1 | -
L-alanine transaminase | 2-Oxoglutarate + L-Alanine <=> L-Glutamate + Pyruvate | cytosol | 2.6.1.2 | WP_083768351.1 | -
Aspartate transaminase | 2-Oxoglutarate + L-Aspartate <=> L-Glutamate + Oxaloacetate | cytosol | 2.6.1.1 | WP_012176827.1 or WP_012177439.1 or WP_012177840.1 or WP_012178466.1 | -
E L-alanine-alpha-keto acid aminotransferase | L-Alanine + Oxaloacetate <=> L-Aspartate + Pyruvate | cytosol | 2.6.1.12 | WP_012179060.1 | -
Asparagine synthase (glutamine-hydrolysing) | L-Aspartate + ATP + L-Glutamine + H2O => AMP + L-Asparagine + L-Glutamate + H+ + Diphosphate | cytosol | 6.3.5.4 | - | -

Genes: WP_012179045.1, WP_083768351.1, WP_012176827.1, WP_012177439.1, WP_012177840.1, WP_012178466.1, WP_012179060.1, WP_012177236.1

Subsystem: Alanine and Aspartate Metabolism